One subsystem of 679197.3 (emmamglass/ProbioticsAndWomensHealth), a genome-scale metabolic model of Segniliparus rugosus ATCC BAA-974: 4 reactions and 5 genes.
The model file names no subsystems; reactions are grouped by the subsystem or pathway that their identifiers have in BiGG, VMH, KEGG or MetaCyc, so a group may be only a fragment of its pathway.
Identifiers like sco:SCO5075 are KEGG genes, often of other species, which seem to stand in for this genome's matching genes.

- Premithramycin B + NADPH + O2 + 2 H+ => 4'-keto-mithramycin + NADP + CO2 in the cytosol. premithramycin-B,NADPH:oxygen oxidoreductase (EC 1.14.13.-), encoded by ag:CAK50794.
- (S)-DNPA + 2 H+ <=> 5-Deoxodihydrokalafungin in the cytosol. rxn04527, encoded by sco:SCO5075 or sdv:BN159_2506.
- Plicamycin => 2 H+ + 4'-keto-mithramycin in the cytosol. R09354, encoded by ag:CAK50787.
- epsilon-Rhodomycin T + H2O <=> 15-Demethoxy-epsilon-rhodomycin + H+ + Methanol in the cytosol. epsilon-rhodomycin-T acylhydrolase, encoded by ag:AAA83422.

Subsystem: Biosynthesis of type II polyketide products